A KEGG organism pathway
Organism: Rhizobium sp. BT03 (Prokaryotes > Bacteria > Alphaproteobacteria > Rhizobium)
Genes are placed on KEGG's reference pathway by orthology. The organism may not use every step.
Only part of this genome's gene assignments is listed here.

[Reaction sequence 1]
1. D-Glucose 1-phosphate => dTDP-glucose. dTTP + D-Glucose 1-phosphate <=> Diphosphate + dTDP-glucose (R02328, EC 2.7.7.24). Catalysed by glucose-1-phosphate thymidylyltransferase: rfbA (QMO80_001066), rfbA (QMO80_001816).
2. dTDP-glucose => dTDP-4-oxo-6-deoxy-D-glucose. dTDP-glucose <=> dTDP-4-oxo-6-deoxy-D-glucose + H2O (R06513, EC 4.2.1.46). Catalysed by dTDP-glucose 4,6-dehydratase: rfbB (QMO80_001064), rfbB (QMO80_001795).
3. dTDP-4-oxo-6-deoxy-D-glucose <=> dTDP-4-dehydro-beta-L-rhamnose (R06514, EC 5.1.3.13). Catalysed by dTDP-4-dehydrorhamnose 3,5-epimerase: rfbC (QMO80_001063), rfbC (QMO80_002353).
4. dTDP-4-dehydro-beta-L-rhamnose => dTDP-L-rhamnose. dTDP-L-rhamnose + NADP+ <=> dTDP-4-dehydro-beta-L-rhamnose + NADPH + H+ (R02777, EC 1.1.1.133). Catalysed by dTDP-4-dehydrorhamnose reductase: rfbD (QMO80_001065).

This pathway is Polyketide sugar unit biosynthesis - Rhizobium sp. BT03.
KEGG pathway rhiz00523
Class: Metabolism > Metabolism of terpenoids and polyketides

[Modules complete in this genome]
  dTDP-L-Rha biosynthesis, Glc-1P => dTDP-L-Rha (M00793)
